Coxiella_burnetii_RSA_493_SEED_model (yw595/SEED): Inositol catabolism
Organism: Coxiella burnetii RSA 493
3 reactions and 2 genes.

1. myo-Inositol 4-phosphate phosphahydrolase (rxn00882), EC 3.1.3.25
   H2O + Inositol 4-phosphate => Phosphate + H+ + L-Inositol  (cytosol)
   Genes: peg.1076

2. 1D-myo-Inositol 3-phosphate phosphahydrolase (rxn00883), EC 3.1.3.25
   H2O + Inositol 3-phosphate => Phosphate + H+ + L-Inositol  (cytosol)
   Genes: peg.1076

3. 3-Oxopropanoate:NAD+ oxidoreductase (decarboxylating, (rxn00501), EC 1.2.1.18
   NAD + CoA + 3-Oxopropanoate <=> NADH + CO2 + Acetyl-CoA  (cytosol)
   Genes: peg.884